# Nucleotide metabolism - Methanosarcina thermophila CHTI-55
KEGG pathway mthe01232
Organism: Methanosarcina thermophila CHTI-55 (Prokaryotes > Archaea > Methanobacteriota > Methanosarcina)
Projected from a reference pathway through KEGG orthologs, so not all of it need apply to this organism.
Class: Pathway map

Pyrimidine ribonucleotide biosynthesis, UMP => UDP/UTP,CDP/CTP (module M00052, complete in this genome):
Step 1: UMP <=> UDP. ATP + UMP <=> ADP + UDP (R00158, EC 2.7.4.22). Catalysed by uridylate kinase: MSTHC_1130.
Step 2: UDP <=> UTP. ATP + UDP <=> ADP + UTP (R00156, EC 2.7.4.6). Catalysed by nucleoside-diphosphate kinase: MSTHC_2395.
Step 3: UTP => CTP. ATP + UTP + Ammonia <=> ADP + Orthophosphate + CTP (R00571, EC 6.3.4.2). Catalysed by CTP synthase: MSTHC_0598. Alternatively: ATP + UTP + L-Glutamine + H2O <=> ADP + Orthophosphate + CTP + L-Glutamate (R00573, EC 6.3.4.2). Catalysed by CTP synthase: MSTHC_0598.
Step 4: CTP <=> CDP. ATP + CDP <=> ADP + CTP (R00570, EC 2.7.4.6). Catalysed by nucleoside-diphosphate kinase: MSTHC_2395.

Adenine ribonucleotide biosynthesis, IMP => ADP,ATP (module M00049, complete in this genome):
Step 1: IMP => N6-(1,2-Dicarboxyethyl)-AMP. GTP + IMP + L-Aspartate <=> GDP + Orthophosphate + N6-(1,2-Dicarboxyethyl)-AMP (R01135, EC 6.3.4.4). Catalysed by adenylosuccinate synthase: MSTHC_1019.
Step 2: N6-(1,2-Dicarboxyethyl)-AMP => AMP. N6-(1,2-Dicarboxyethyl)-AMP <=> Fumarate + AMP (R01083, EC 4.3.2.2). Catalysed by adenylosuccinate lyase: MSTHC_1745.
Step 3: AMP <=> ADP. ATP + AMP <=> 2 ADP (R00127, EC 2.7.4.3). Catalysed by adenylate kinase: MSTHC_2162; adenylate kinase: MSTHC_0888.
Step 4: ADP <=> ATP. ATP + NDP <=> ADP + Nucleoside triphosphate (R00331, EC 2.7.4.6). Catalysed by nucleoside-diphosphate kinase: MSTHC_2395.

Deoxyribonucleotide biosynthesis, ADP/GDP/CDP/UDP => dATP/dGTP/dCTP/dUTP (module M00053, partly present):
Step 1: ADP => dADP. dADP + Thioredoxin disulfide + H2O <=> Thioredoxin + ADP (R02017, EC 1.17.4.1). Catalysed by ribonucleoside-diphosphate reductase alpha chain: MSTHC_0204.
Step 2: dADP <=> dATP. ATP + dADP <=> ADP + dATP (R01137, EC 2.7.4.6). Catalysed by nucleoside-diphosphate kinase: MSTHC_2395.
Step 3: New starting compound: GDP => dGDP. dGDP + Thioredoxin disulfide + H2O <=> GDP + Thioredoxin (R02019, EC 1.17.4.1). Catalysed by ribonucleoside-diphosphate reductase alpha chain: MSTHC_0204.
Step 4: dGDP <=> dGTP. ATP + dGDP <=> ADP + dGTP (R01857, EC 2.7.4.6). Catalysed by nucleoside-diphosphate kinase: MSTHC_2395.
Step 5: New starting compound: CDP => dCDP. dCDP + Thioredoxin disulfide + H2O <=> Thioredoxin + CDP (R02024, EC 1.17.4.1). Catalysed by ribonucleoside-diphosphate reductase alpha chain: MSTHC_0204.
Step 6: dCDP <=> dCTP. ATP + dCDP <=> ADP + dCTP (R02326, EC 2.7.4.6). Catalysed by nucleoside-diphosphate kinase: MSTHC_2395.
Step 7: New starting compound: UDP <=> dUDP. dUDP + Thioredoxin disulfide + H2O <=> Thioredoxin + UDP (R02018, EC 1.17.4.1). Catalysed by ribonucleoside-diphosphate reductase alpha chain: MSTHC_0204.
Step 8: dUDP <=> dUTP. ATP + dUDP <=> ADP + dUTP (R02331, EC 2.7.4.6). Catalysed by nucleoside-diphosphate kinase: MSTHC_2395.

Pyrimidine deoxyribonucleotide biosynthesis, UDP => dTTP (module M00938, partly present):
Step 1: UDP <=> dUDP. Reaction R02018 (MSTHC_0204), as in step 7 of module M00053.
Step 2: dUDP <=> dUTP. Reaction R02331 (MSTHC_2395), as in step 8 of module M00053.
Step 3: dUTP => dUMP. dUTP + H2O <=> dUMP + Diphosphate (R02100, EC 3.6.1.23). Catalysed by dUTP diphosphatase: MSTHC_1139.
Step 4: dUMP => dTMP. dUMP + 5,10-Methylenetetrahydrofolate <=> Dihydrofolate + dTMP (R02101, EC 2.1.1.45). Catalysed by thymidylate synthase: MSTHC_1642.
Step 5: dTMP => dTDP. ATP + dTMP <=> ADP + dTDP (R02094, EC 2.7.4.9). Catalysed by dTMP kinase: MSTHC_1568.
Step 6: dTDP <=> dTTP. ATP + dTDP <=> ADP + dTTP (R02093, EC 2.7.4.6). Catalysed by nucleoside-diphosphate kinase: MSTHC_2395.

Guanine ribonucleotide biosynthesis, IMP => GDP,GTP (module M00050, partly present):
Step 1: IMP => Xanthosine 5'-phosphate. Reaction R01130. No gene is listed for this step.
Step 2: Xanthosine 5'-phosphate => GMP. ATP + Xanthosine 5'-phosphate + Ammonia <=> AMP + Diphosphate + GMP (R01230, EC 6.3.5.2). Catalysed by GMP synthase (glutamine-hydrolysing): MSTHC_1507, MSTHC_1627. Alternatively: ATP + Xanthosine 5'-phosphate + L-Glutamine + H2O <=> AMP + Diphosphate + GMP + L-Glutamate (R01231, EC 6.3.5.2). Catalysed by GMP synthase (glutamine-hydrolysing): MSTHC_1507, MSTHC_1627.
Step 3: GMP <=> GDP. Reaction R00332. No gene is listed for this step.
Step 4: GDP <=> GTP. ATP + GDP <=> ADP + GTP (R00330, EC 2.7.4.6). Catalysed by nucleoside-diphosphate kinase: MSTHC_2395.

Further reactions:
IMP => Inosine. IMP + H2O <=> Inosine + Orthophosphate (R01126, EC 3.1.3.5). Catalysed by 5'/3'-nucleotidase: MSTHC_1394.
AMP => Adenosine. AMP + H2O <=> Adenosine + Orthophosphate (R00183, EC 3.1.3.5). Catalysed by 5'/3'-nucleotidase: MSTHC_1394.
GMP => Guanosine. GMP + H2O <=> Guanosine + Orthophosphate (R01227, EC 3.1.3.5). Catalysed by 5'/3'-nucleotidase: MSTHC_1394.
Adenine <=> AMP. AMP + Diphosphate <=> Adenine + 5-Phospho-alpha-D-ribose 1-diphosphate (R00190, EC 2.4.2.7). Catalysed by adenine phosphoribosyltransferase: MSTHC_1887.
AMP => Adenine. AMP + Orthophosphate <=> Adenine + D-Ribose 1,5-bisphosphate (R10836, EC 2.4.2.57). Catalysed by AMP phosphorylase: MSTHC_0574.
dGMP => Deoxyguanosine. dGMP + H2O <=> Deoxyguanosine + Orthophosphate (R01968, EC 3.1.3.5). Catalysed by 5'/3'-nucleotidase: MSTHC_1394.
UMP => Uridine. UMP + H2O <=> Uridine + Orthophosphate (R00963, EC 3.1.3.5). Catalysed by 5'/3'-nucleotidase: MSTHC_1394.
UMP => Uracil. UMP + Orthophosphate <=> Uracil + D-Ribose 1,5-bisphosphate (R10838, EC 2.4.2.57). Catalysed by AMP phosphorylase: MSTHC_0574.
CMP => Cytidine. CMP + H2O <=> Cytidine + Orthophosphate (R00511, EC 3.1.3.5). Catalysed by 5'/3'-nucleotidase: MSTHC_1394.
Cytidine => CMP. ATP + Cytidine <=> ADP + CMP (R00513, EC 2.7.1.213). Catalysed by nucleoside kinase: MSTHC_2425.
CMP <=> CDP. ATP + CMP <=> ADP + CDP (R00512, EC 2.7.4.25). Catalysed by CMP/dCMP kinase: MSTHC_2165.
CMP => Cytosine. CMP + Orthophosphate <=> Cytosine + D-Ribose 1,5-bisphosphate (R10837, EC 2.4.2.57). Catalysed by AMP phosphorylase: MSTHC_0574.
dCMP => dUMP. dCMP + H2O <=> dUMP + Ammonia (R01663, EC 3.5.4.12). Catalysed by dCMP deaminase: MSTHC_1364.
dUMP => dUDP. ATP + dUMP <=> ADP + dUDP (R02098, EC 2.7.4.9). Catalysed by dTMP kinase: MSTHC_1568.
dUMP => Deoxyuridine. dUMP + H2O <=> Deoxyuridine + Orthophosphate (R02102, EC 3.1.3.5). Catalysed by 5'/3'-nucleotidase: MSTHC_1394.
dCMP => Deoxycytidine. dCMP + H2O <=> Deoxycytidine + Orthophosphate (R01664, EC 3.1.3.5). Catalysed by 5'/3'-nucleotidase: MSTHC_1394.
dCMP <=> dCDP. ATP + dCMP <=> ADP + dCDP (R01665, EC 2.7.4.25). Catalysed by CMP/dCMP kinase: MSTHC_2165.
dTMP => Thymidine. dTMP + H2O <=> Thymidine + Orthophosphate (R01569, EC 3.1.3.5). Catalysed by 5'/3'-nucleotidase: MSTHC_1394.
dTTP => dTMP. dTTP + H2O <=> dTMP + Diphosphate (R11323, EC 3.6.1.-). Catalysed by nucleoside triphosphate pyrophosphatase: MSTHC_1910.
Inosine <=> IMP. ATP + Inosine <=> ADP + IMP (R01131, EC 2.7.1.73). Catalysed by nucleoside kinase: MSTHC_2425.
Xanthosine 5'-phosphate => Xanthosine. Xanthosine 5'-phosphate + H2O <=> Xanthosine + Orthophosphate (R02719, EC 3.1.3.5). Catalysed by 5'/3'-nucleotidase: MSTHC_1394.
ATP => ADP. ATP + H2O <=> ADP + Orthophosphate (R00086, EC 3.6.1.15). Catalysed by nucleoside-triphosphatase: MSTHC_0065.
ATP => dATP. ATP + Formate <=> dATP + CO2 + H2O (R11634, EC 1.1.98.6). Catalysed by ribonucleoside-triphosphate reductase (formate): MSTHC_1416.
GTP => dGTP. GTP + Formate <=> dGTP + CO2 + H2O (R11633, EC 1.1.98.6). Catalysed by ribonucleoside-triphosphate reductase (formate): MSTHC_1416.
UTP => UMP. UTP + H2O <=> UMP + Diphosphate (R00662, EC 3.6.1.-). Catalysed by nucleoside triphosphate pyrophosphatase: MSTHC_1910.
UTP => dUTP. UTP + Formate <=> dUTP + CO2 + H2O (R11635, EC 1.1.98.6). Catalysed by ribonucleoside-triphosphate reductase (formate): MSTHC_1416.
CTP => CMP. CTP + H2O <=> CMP + Diphosphate (R00515, EC 3.6.1.-). Catalysed by nucleoside triphosphate pyrophosphatase: MSTHC_1910.
CTP => dCTP. CTP + Formate <=> dCTP + CO2 + H2O (R11636, EC 1.1.98.6). Catalysed by ribonucleoside-triphosphate reductase (formate): MSTHC_1416.
Guanosine <=> GMP. ATP + Guanosine <=> ADP + GMP (R01228, EC 2.7.1.73). Catalysed by nucleoside kinase: MSTHC_2425.
XTP => Xanthosine 5'-phosphate. XTP + H2O <=> Xanthosine 5'-phosphate + Diphosphate (R02720, EC 3.6.1.66). Catalysed by XTP/dITP diphosphohydrolase: MSTHC_0869.
dIDP <=> dITP. ATP + dIDP <=> ADP + dITP (R03530, EC 2.7.4.6). Catalysed by nucleoside-diphosphate kinase: MSTHC_2395.
dITP => 2'-Deoxyinosine 5'-phosphate. dITP + H2O <=> 2'-Deoxyinosine 5'-phosphate + Diphosphate (R03531, EC 3.6.1.66). Catalysed by XTP/dITP diphosphohydrolase: MSTHC_0869.
2'-Deoxyinosine 5'-phosphate => Deoxyinosine. 2'-Deoxyinosine 5'-phosphate + H2O <=> Deoxyinosine + Orthophosphate (R12958, EC 3.1.3.5). Catalysed by 5'/3'-nucleotidase: MSTHC_1394.
IDP <=> ITP. ATP + IDP <=> ADP + ITP (R00722, EC 2.7.4.6). Catalysed by nucleoside-diphosphate kinase: MSTHC_2395.
dAMP <=> dADP. ATP + dAMP <=> ADP + dADP (R01547, EC 2.7.4.3). Catalysed by adenylate kinase: MSTHC_2162; adenylate kinase: MSTHC_0888.
dAMP => Deoxyadenosine. dAMP + H2O <=> Deoxyadenosine + Orthophosphate (R02088, EC 3.1.3.5). Catalysed by 5'/3'-nucleotidase: MSTHC_1394.

Modules complete in this genome:
Adenine ribonucleotide biosynthesis, IMP => ADP,ATP (M00049)
Pyrimidine ribonucleotide biosynthesis, UMP => UDP/UTP,CDP/CTP (M00052)
